Tryptophan metabolism in Staphylococcus aureus M0103
Subsystem of AGORA2 Staphylococcus aureus M0103, a genome-scale metabolic model of Staphylococcus aureus M0103, version 2.01. It holds 9 reactions and 14 genes.

- 2 Acetyl-CoA <-> Acetoacetyl-CoA + CoA in the cytosol. Acetyl Coenzyme A C-Acetyltransferase (EC 2.3.1.9), encoded by (SWQ_RS07890 or SWQ_RS09690 or SWQ_RS08485) or (SWQ_RS08485 or SWQ_RS09690).
- chorismate + L-glutamine -> anthranilate + L-glutamate + H+ + Pyruvate in the cytosol. anthranilate synthase (EC 4.1.3.27), encoded by 1157011.3.1874_1.peg or 1157011.3.1875_2.peg.
- anthranilate + 5-Phospho-alpha-D-ribose 1-diphosphate -> Diphosphate + N-(5-Phospho-D-ribosyl)anthranilate in the cytosol. anthranilate phosphoribosyltransferase (EC 2.4.2.18), encoded by 1157011.3.1876_5.peg.
- N-(5-Phospho-D-ribosyl)anthranilate <-> 1-(2-Carboxyphenylamino)-1-deoxy-D-ribulose 5-phosphate in the cytosol. phosphoribosylanthranilate isomerase (EC 5.3.1.24), encoded by 1157011.3.1878_6.peg.
- 1-(2-Carboxyphenylamino)-1-deoxy-D-ribulose 5-phosphate + H+ -> C-(3-Indolyl)-glycerol 3-phosphate + CO2 + H2O in the cytosol. indole-3-glycerol-phosphate synthase (EC 4.1.1.48), encoded by 1157011.3.1877_9.peg.
- C-(3-Indolyl)-glycerol 3-phosphate + L-serine -> Glyceraldehyde 3-phosphate + H2O + L-tryptophan in the cytosol. tryptophan synthase (indoleglycerol phosphate) (EC 4.2.1.20), encoded by 1157011.3.1879_11.peg or 1157011.3.1880_10.peg.
- C-(3-Indolyl)-glycerol 3-phosphate <-> Glyceraldehyde 3-phosphate + Indole in the cytosol. (1S,2R)-1-C-(indol-3-yl)glycerol 3-phosphate (EC 4.2.1.20), encoded by SWQ_RS13520 and SWQ_RS13525.
- Indole + L-serine -> H2O + L-tryptophan in the cytosol. tryptophan synthase (indole) (EC 4.2.1.122, 4.2.1.20), encoded by SWQ_RS13520 and SWQ_RS13525.
- chorismate + Ammonium -> anthranilate + H2O + H+ + Pyruvate in the cytosol. anthranilate synthase 2 (EC 4.1.3.27), encoded by SWQ_RS13495 and SWQ_RS13500.